Fructose and mannose metabolism in Lactobacillus jensenii
Subsystem of 109790.33 (emmamglass/ProbioticsAndWomensHealth), a genome-scale metabolic model of Lactobacillus jensenii. It holds 9 reactions and 17 genes.
The model file names no subsystems; reactions are grouped by the subsystem or pathway that their identifiers have in BiGG, VMH, KEGG or MetaCyc, so a group may be only a fragment of its pathway.
Identifiers like lje:BUE77_05610 are KEGG genes, often of other species, which seem to stand in for this genome's matching genes.

- beta-D-Mannose + Protein N-pros-phosphohistidine <=> D-mannose-6-phosphate + Protein histidine in the cytosol. Protein-N(pai)-phosphohistidine:sugar N(pai)-phosphotransferase (EC 2.7.1.69), encoded by lje:BUE77_05610 or lje:BUE77_00345 or lje:BUE77_07385 or lje:BUE77_07380 or lje:BUE77_05605 or slq:M495_21515 or lje:BUE77_07375 or lje:BUE77_05615.
- D-mannose-6-phosphate <=> 6-O-phosphonato-beta-D-fructofuranose in the cytosol. D-mannose-6-phosphate aldose-ketose-isomerase (EC 5.3.1.8), encoded by lje:BUE77_06195.
- ATP + D-Fructose <=> ADP + H+ + 6-O-phosphonato-beta-D-fructofuranose in the cytosol. ATP:D-fructose 6-phosphotransferase (EC 2.7.1.1, 2.7.1.4), encoded by lje:BUE77_07900.
- D-Fructose + Protein N-pros-phosphohistidine <=> D-fructose-1-phosphate + Protein histidine in the cytosol. Protein-N(pai)-phosphohistidine:sugar N(pai)-phosphotransferase (EC 2.7.1.69), encoded by ssa:SSA_0222 or lje:BUE77_07695.
- D-fructose-1-phosphate <=> D-Glyceraldehyde + Glycerone-phosphate in the cytosol. D-Fructose 1-phosphate D-glyceraldehyde-3-phosphate-lyase (EC 4.1.2.13), encoded by lje:BUE77_06735.
- ATP + D-fructose-1-phosphate <=> ADP + H+ + D-fructose-1,6-bisphosphate in the cytosol. Fructose-1-Phosphate Kinase (EC 2.7.1.56), encoded by lje:BUE77_07700.
- D-Mannitol + Protein N-pros-phosphohistidine <=> 1-O-phosphonato-D-mannitol + Protein histidine in the cytosol. Protein-N(pai)-phosphohistidine:sugar N(pai)-phosphotransferase (EC 2.7.1.69), encoded by dat:HRM2_08670.
- Levan + H2O <=> D-Fructose in the cytosol. beta-D-Fructan fructohydrolase (EC 3.2.1.80), encoded by marf:CJ739_2575.
- D-Mannose1-phosphate + GTP => PPi + GDP-mannose in the cytosol. Mannose-1-Phosphate Guanylyltransferase (EC 2.7.7.13), encoded by ful:C4N20_04100.

Genes: lje:BUE77_05610, lje:BUE77_00345, lje:BUE77_07385, lje:BUE77_07380, lje:BUE77_05605, slq:M495_21515, lje:BUE77_07375, lje:BUE77_05615, marf:CJ739_2575, ssa:SSA_0222, lje:BUE77_07695, lje:BUE77_07900, lje:BUE77_06195, dat:HRM2_08670, lje:BUE77_06735, lje:BUE77_07700, ful:C4N20_04100